GCF_000010185_Fm (hariszaf/metabolic_toy_model): genome-scale metabolic model of an organism or community that the file does not name
File GCF_000010185_Fm.xml in the GitHub repository hariszaf/metabolic_toy_model.

The model has 1096 reactions, 789 metabolites and 362 genes. Metabolites by compartment: cytosol 523, extracellular space 149, periplasm 117.
The model file names no subsystems; reactions are grouped by the subsystem or pathway that their identifiers have in BiGG, VMH, KEGG or MetaCyc, so a group may be only a fragment of its pathway.

Subsystems (reactions, genes):
- Reactions with no subsystem: 153, 3
- Transport: 112, 88
- Transport, Inner Membrane: 84, 26
- Glycerophospholipid metabolism: 75, 6
- Cofactor and Prosthetic Group Biosynthesis: 62, 40
- Alternate Carbon Metabolism: 57, 22
- Nucleotide Salvage Pathway: 54, 33
- Nucleotide Metabolism: 39, 9
- Transport, Outer Membrane Porin: 28, 1
- Transport, extracellular: 24, 12
- Purine and Pyrimidine Biosynthesis: 24, 22
- Cell Envelope Biosynthesis: 22, 13
- Inorganic Ion Transport and Metabolism: 20, 11
- Glycolysis / Gluconeogenesis: 20, 22
- Amino Acid Metabolism: 19, 4
- Pyrimidine metabolism: 17, 5
- Methionine Metabolism: 12, 8
- Arginine and proline metabolism: 11, 4
- Folate Metabolism: 11, 10
- Tyrosine, Tryptophan, and Phenylalanine Metabolism: 10, 10
- ATP-driven transport: 10, 4
- Exchange and demand reactions: 9, 0
- Threonine and Lysine Metabolism: 9, 7
- Pentose phosphate pathway: 9, 8
- Secondary transporters: 8, 8
- Xenobiotic tolerance: 8, 1
- Cofactor and Prosthetic Group Metabolism: 8, 8
- Pyruvate metabolism: 7, 11
- Purine metabolism: 7, 4
- Oxidative Phosphorylation: 7, 7
- Murein Recycling: 6, 4
- Transport of unknown mechanism: 6, 0
- Glycine and Serine Metabolism: 6, 6
- Metabolite Repair: 6, 1
- Fructose and mannose metabolism: 5, 2
- Alanine and Aspartate Metabolism: 5, 7
- Cysteine Metabolism: 4, 3
- Butanoate metabolism: 4, 2
- Carbohydrate Metabolism: 4, 3
- Nitrogen metabolism: 4, 2
- Transport, Outer Membrane: 4, 0
- Folate biosynthesis: 4, 2
- Iron uptake and metabolism: 4, 1
- Citric Acid Cycle: 3, 2
- Cell Envelope Biosynthesis, Cellulose Metabolism: 3, 0
- Galactose metabolism: 3, 3
- Starch and sucrose metabolism: 3, 1
- Valine, leucine, and isoleucine metabolism: 3, 2
- Murein Biosynthesis: 3, 5
- Anaplerotic Reactions: 3, 2
- Valine, leucine and isoleucine degradation: 3, 1
- Selenoamino acid metabolism: 2, 1
- Nucleotides and nucleic acids: 2, 2
- Coenzymes and prosthetic groups: 2, 1
- Glycine, serine and threonine metabolism: 2, 3
- Glycerolipid metabolism: 2, 1
- Aromatic Compound degradation: 2, 0
- Redox Metabolism: 2, 1
- Aromatic Compounds Degradation, Phenylacetyl CoA Catabolom: 2, 1
- One carbon pool by folate: 2, 3
- Glutamate metabolism: 2, 3
- Amino acids and related molecules: 2, 1
- NAD Metabolism: 2, 1
- Channel-type facilitator: 2, 3
- Biomass and maintenance functions: 2, 1
- TCA cycle: 2, 2
- Gluconeogenesis: 2, 0
- Inorganic polyphosphates metabolism: 2, 1
- Thiamine metabolism: 2, 0
- Urea cycle and metabolism of amino groups: 1, 0
- Aromatic Acid Breakdown: 1, 1
- Aminosugars metabolism: 1, 0
- Alternate Carbon, Butanediol Metabolism: 1, 1
- Nucleotides: 1, 0
- IMP Biosynthesis: 1, 1
- Ubiquinone and other terpenoid-quinone biosynthesis: 1, 0
- Phenylalanine, tyrosine and tryptophan biosynthesis: 1, 0
- Alternate Carbon and Nitrogen source, D Amino acids Metabolism: 1, 0
- Methane metabolism: 1, 2
- Cholesterol metabolism: 1, 1
- Putative Transporters: 1, 0
- Glyoxylate Metabolism: 1, 1
- Membrane Lipid Metabolism: 1, 1
- Nitrite metabolism: 1, 1
- Polyprenyl Metabolism: 1, 0
- Terpenoid backbone biosynthesis: 1, 1
- Methylglyoxal Metabolism: 1, 0
- Lipid Metabolism: 1, 1
- Oxidoreduction of electron transfer metabolites: 1, 1
- Nicotinate and nicotinamide metabolism: 1, 1
- Other: 1, 0
- Vitamin B6 metabolism: 1, 0
- Pantothenate and CoA biosynthesis: 1, 0
- Central Metabolism: 1, 1
- Vitamins and Cofactor Biosynthesis: 1, 1
- CoA Biosynthesis: 1, 1
- Purine metabolism (De novo): 1, 1
- Histidine metabolism: 1, 1
- Translation: 1, 0
- PEP-dependent transporter: 1, 1
- Glyoxylate and dicarboxylate metabolism: 1, 0
- Stickland Reaction: 1, 5
- FUM transport: 1, 0
- Phosphate and sulfur: 1, 0
- Aminosugar metabolism: 1, 2
- Cell Wall/Membrane/Envelope Metabolism: 1, 1
- Amino sugar and nucleotide sugar metabolism: 1, 1

Biomass reaction Biomass reaction: 0.000223 10-Formyltetrahydrofolate + 0.513689 L-Alanine + 0.000223 S-Adenosyl-L-methionine + 0.295792 L-Arginine + 0.241055 L-Asparagine + 0.241055 L-Aspartate + 54.1248 ATP + 0.005205 Calcium + 0.005205 Chloride + 0.000576 Coenzyme A + 0.0001 Co2+ + 0.133508 CTP + 0.000709 Copper + 0.09158 L-Cysteine + 0.026166 DATP + 0.027017 DCTP + 0.027017 DGTP + 0.026166 DTTP + 0.000223 Flavin adenine dinucleotide oxidized + 0.006715 Fe2+ + 0.007808 Iron (Fe3+) + 0.26316 L-Glutamine + 0.26316 L-Glutamate + 0.612638 Glycine + 0.215096 GTP + 48.6015 H2O + 0.094738 L-Histidine + 0.290529 L-Isoleucine + 0.195193 Potassium + 0.450531 L-Leucine + 0.343161 L-Lysine + 0.153686 L-Methionine + 0.008675 Magnesium + 0.000223 5,10-Methylenetetrahydrofolate + 0.000691 Manganese + 0.0001 Menaquinol 8 + 0.001831 Nicotinamide adenine dinucleotide + 0.000447 Nicotinamide adenine dinucleotide phosphate + 0.185265 L-Phenylalanine + 0.221055 L-Proline + 0.000223 Pyridoxal 5'-phosphate + 0.000223 Riboflavin C17H20N4O6 + 0.215792 L-Serine + 0.004338 Sulfate + 0.000223 5,6,7,8-Tetrahydrofolate + 0.000223 Thiamine diphosphate + 0.253687 L-Threonine + 0.056843 L-Tryptophan + 0.137896 L-Tyrosine + 0.1 Undecaprenyl-diphospho-N-acetylmuramoyl-(N-acetylglucosamine)-L-ala-D-glu-meso-2,6-diaminopimeloyl-D-ala-D-ala + 0.144104 UTP + 0.423162 L-Valine + 0.000341 Zinc => 53.95 ADP + 53.95 H+ + 53.9457 Phosphate + 0.773903 Diphosphate